AGORA2 Helicobacter pylori R046Wa, a genome-scale metabolic model of Helicobacter pylori R046Wa: subsystems with one or two reactions
Reactions are grouped by the subsystem they have in other AGORA2 strains.

1. 2-Dehydro-3-deoxy-L-arabinonate hydro-lyase, EC 4.2.1.43
   2-Dehydro-3-deoxy-L-pentonate => 2,5-Dioxopentanoate + H2O  (cytoplasm)
   Genes: WP_000659827.1 or OUO_RS09910
2. L-Gulono-1,4-lactone lactonohydrolase
   L-gulono-1,4-lactone + H2O <=> L-gulonate + H+  (cytoplasm)
   Genes: WP_000173966.1
Subsystem: Ascorbate and aldarate metabolism

1. 4-oxalocrotonate tautomerase, EC 5.3.2.6
   2-Hydroxymuconate <=> 4-Oxalocrotonate  (cytoplasm)
   Genes: OUO_RS04030
Subsystem: Benzoate degradation

1. 2-hydroxyglutarate dehydrogenase, EC 1.1.99.2
   2-Oxoglutarate + H+ + NADH <=> 2-hydroxyglutarate + NAD+  (cytoplasm)
   Genes: OUO_RS02595 or WP_000285064.1
Subsystem: Butanoate metabolism

1. 2-Isopentenyl-diphosphate:ATP delta2-isopentenyltransferase
   ATP + Dimethylallyl diphosphate + H+ <=> Isopentenyladenosine-5-triphosphate + Diphosphate  (cytoplasm)
   Genes: WP_000636059.1 or OUO_RS07820
2. 2-Isopentenyl-diphosphate:ADP delta2-isopentenyltransferase
   ADP + Dimethylallyl diphosphate + H+ <=> Isopnetenyladenosine-5-diphosphate + Diphosphate  (cytoplasm)
   Genes: WP_000636059.1 or OUO_RS07820
Subsystem: Zeatin biosynthesis

1. 3-Hydroxypropionyl-CoA hydro-lyase
   3-hydroxypropanoyl-CoA(4-) <=> H2O + acryloyl-CoA(4-)  (cytoplasm)
   Genes: OUO_RS03490 or WP_001124017.1
Subsystem: Carbon fixation pathways in prokaryotes

1. 4 hydroxybenzoate carboxy lyase phenol forming
   4-hydroxybenzoate + H+ <=> CO2 + Phenol  (cytoplasm)
   Genes: WP_000226139.1
2. Acylamide aminohydrolase, EC 3.5.1.4
   Benzamide + H2O => benzoate + Ammonium  (cytoplasm)
   Genes: OUO_RS07035
Subsystem: Aminobenzoate degradation

1. UDP-apiose:apigenin 7-O-beta-D-glucoside 2-O-beta-D-apiofuranosyltransferase
   Apigenin 7-O-beta-D-glucoside + UDP-apiose <=> Apigenin 7-O-[beta-D-apiosyl-(1->2)-beta-D-glucoside] + H+ + UDP  (cytoplasm)
   Genes: OUO_RS07100
Subsystem: Plant polysaccharide degradation

1. Adenine Phosphoribosyltransferase, EC 2.4.2.7, 2.4.2.8
   Adenine + 5-Phospho-alpha-D-ribose 1-diphosphate => AMP + Diphosphate  (cytoplasm)
   Genes: WP_001006109.1 or OUO_RS04980
2. Guanine Phosphoribosyltransferase, EC 2.4.2.22, 2.4.2.7, 2.4.2.8
   Guanine + 5-Phospho-alpha-D-ribose 1-diphosphate => GMP + Diphosphate  (cytoplasm)
   Genes: OUO_RS05740
Subsystem: Nucleotide salvage pathway

1. biuret amidohydrolase
   Biuret + H2O <=> Allophanate + Ammonium  (cytoplasm)
   Genes: WP_001185837.1 or OUO_RS04840
2. Biuret amidohydrolase
   Biuret + H2O + H+ <=> CO2 + Ammonium + Urea  (cytoplasm)
   Genes: WP_001185837.1 or OUO_RS04840
Subsystem: Atrazine degradation

1. Benzamide diffusion extracellular to periplasm
   Benzamide [extracellular] <=> Benzamide [periplasm]
Subsystem: Transport, extracellular

1. (3S)-citryl-CoA oxaloacetate-lyase (acetyl-CoA-forming)
   (3S)-Citryl-CoA <=> Acetyl-CoA + H+ + Oxaloacetate  (cytoplasm)
   Genes: OUO_RS07040 or WP_000208850.1
Subsystem: C5-branched dibasic acid metabolism

1. Cytochrome c peroxidase, EC 1.11.1.5
   2 Ferrocytochrome C + Hydrogen peroxide + 2 H+ => 2 Ferricytochrome c + 2 H2O  (cytoplasm)
   Genes: WP_000881305.1
2. Inorganic Diphosphatase, EC 3.6.1.1
   H2O + Diphosphate => H+ + 2 phosphate  (cytoplasm)
   Genes: OUO_RS05210 or WP_001047002.1
Subsystem: Oxidative phosphorylation

1. Diphosphomevalonate Decarboxylase, Cytosol
   (R)-5-Diphosphomevalonate + ATP => ADP + CO2 + Isopentenyl diphosphate + phosphate  (cytoplasm)
   Genes: WP_001915459.1
2. (2E,6E)-farnesyl-diphosphate diphosphate-lyase(alpha-farnesene-forming)
   Farnesyl diphosphate <=> alpha-Farnesene + Diphosphate  (cytoplasm)
   Genes: WP_001094014.1 or OUO_RS05425
Subsystem: Squalene and cholesterol synthesis

1. glutamyl-tRNA reductase, EC 1.2.1.70
   L-Glutamyl-tRNA(Glu) + H+ + NADPH => L-Glutamate 1-semialdehyde + NADP+ + tRNA (Glu)  (cytoplasm)
   Genes: WP_000418375.1 or OUO_RS03290
2. Glutamyl-tRNA synthetase, EC 6.1.1.17
   ATP + L-glutamate + tRNA (Glu) => AMP + L-Glutamyl-tRNA(Glu) + Diphosphate  (cytoplasm)
   Genes: OUO_RS06280
Subsystem: tRNA Charging

1. Glycolate oxidase, EC 1.1.3.15
   glycolate + O2 => glyoxylate + Hydrogen peroxide  (cytoplasm)
   Genes: OUO_RS06125
2. (S)-2-Hydroxy-acid:oxygen 2-oxidoreductase
   O2 + (S)-2-Hydroxy acid <=> 2-Oxocarboxylate + Hydrogen peroxide  (cytoplasm)
   Genes: OUO_RS06125
Subsystem: Glyoxylate and dicarboxylate metabolism

1. geranial:NAD+ oxidoreductase
   H2O + NAD+ + trans-Citral <=> Geranic acid + 2 H+ + NADH  (cytoplasm)
   Genes: WP_000860859.1 or OUO_RS07580
Subsystem: Geraniol degradation

1. Sphingomyelin Phosphodiesterase, EC 3.1.4.12
   H2O + sphingomyelin betaine => choline phosphate(1-) + N-acylsphingosine + H+  (cytoplasm)
   Genes: OUO_RS02635
Subsystem: Sphingolipid metabolism

1. Cystathionine Gamma-Lyase, EC 4.4.1.1
   H2O + selenomethionine <=> 2-Oxobutanoate + Methaneselenol + Ammonium  (cytoplasm)
   Genes: 1145116.3.31.peg
2. Selanocystathionine Beta-Synthase, EC 4.2.1.22
   Selenohomocysteine + L-serine => H2O + Selenocystathionine  (cytoplasm)
   Genes: OUO_RS02650
Subsystem: Selenoamino acid metabolism

1. iad[c] amidohydrolase, EC 3.5.1.4
   H2O + Indole-3-acetamide => indole-3-acetate + Ammonium  (cytoplasm)
   Genes: OUO_RS07035
2. Imidazolonepropionase, EC 3.5.2.7
   4-Imidazolone-5-propanoate + H2O => N-Formimidoyl-L-glutamate + H+  (cytoplasm)
   Genes: OUO_RS09335 or WP_000604448.1
Subsystem: Histidine metabolism

1. 3-Sulfoalanine Carboxy-Lyase, EC 4.1.1.15, 4.1.1.29
   L-cysteate(1-) + H+ => CO2 + Taurine  (cytoplasm)
   Genes: WP_001158590.1 or OUO_RS03845
2. L-arginine:taurine amidinotransferase
   L-arginine + Taurine <=> Ornithine + Taurocyamine  (cytoplasm)
   Genes: OUO_RS09100 or WP_001155046.1
Subsystem: Taurine and hypotaurine metabolism

1. [Protein]-L-serine epimerase
   Protein serine <=> [Protein]-D-serine  (cytoplasm)
   Genes: WP_000690351.1 or OUO_RS04870
Subsystem: Histone phosphorylation

1. cis-2-Methyl-5-isopropylhexa-2,5-dienal dehydrogenase
   cis-2-Methyl-5-isopropylhexa-2,5-dienal + H2O + NAD+ <=> cis-2-Methyl-5-isopropylhexa-2,5-dienoic acid + 2 H+ + NADH  (cytoplasm)
   Genes: WP_000860859.1 or OUO_RS07580
2. trans-2-Methyl-5-isopropylhexa-2,5-dienal dehydrogenase
   H2O + NAD+ + trans-2-Methyl-5-isopropylhexa-2,5-dienal <=> 2 H+ + NADH + trans-2-Methyl-5-isopropylhexa-2,5-dienoic acid  (cytoplasm)
   Genes: OUO_RS07580 or WP_000860859.1
Subsystem: Limonene and pinene degradation

1. Spore photoproduct lyase (EC 4.1.99.-)
   2-Methylnaphthalene + Fumarate => Naphthyl-2-methyl-succinic acid  (cytoplasm)
   Genes: WP_000603424.1
Subsystem: Naphthalene degradation

1. (Z)-phenylacetaldehyde-oxime hydro-lyase
   (Z)-Phenylacetaldehyde oxime <=> Benzyl cyanide + H2O  (cytoplasm)
   Genes: WP_000917995.1 or OUO_RS04115
Subsystem: Cyanoamino acid metabolism

1. Retinol Dehydrogenase (All-Trans), EC 1.1.1.1, 1.1.1.105
   NAD+ + All-trans-Retinol <=> H+ + NADH + All-trans-Retinal  (cytoplasm)
   Genes: OUO_RS03470
2. Retinol Isomerase (11-Cis), EC 5.2.1.7
   All-trans-Retinol <=> 11-cis-retinol  (cytoplasm)
   Genes: WP_000161029.1
Subsystem: Vitamin A metabolism

1. Sucrose:sucrose 1F-beta-D-fructosyltransferase
   2 Sucrose <=> 1F-beta-D-Fructosylsucrose + D-glucose  (cytoplasm)
   Genes: WP_000559406.1
Subsystem: Starch and sucrose metabolism

1. S-Adenosyl-L-methionine:unsaturated-phospholipid methyltransferase
   S-Adenosyl-L-methionine + Phospholipid olefinic fatty acid <=> S-Adenosyl-L-homocysteine + H+ + Phospholipid methylene fatty acid  (cytoplasm)
   Genes: OUO_RS09160
Subsystem: Isoquinoline alkaloid biosynthesis

1. Peptide-methionine thioredoxin-disulfide S-oxidoreductase
   H2O + Peptide-L-methionine + Oxidized thioredoxin <=> Peptide-L-methionine (R)-S-oxide + Reduced thioredoxin  (cytoplasm)
   Genes: WP_000866605.1 or OUO_RS03215
Subsystem: Others

1. ATP:Pantothenate 4-Phosphotransferase, EC 2.7.1.33
   N-[(R)-pantothenoyl]-L-cysteinate + ATP <=> N-((R)-4-Phosphopantothenoyl)-L-cysteine + ADP + H+  (cytoplasm)
   Genes: WP_025447127.1
Subsystem: CoA catabolism

1. Alcohol Dehydrogenase Bile Acid Biosynthesis
   NAD+ + 5beta-cholestane-3alpha,7alpha,26-triol <=> H+ + NADH + 3alpha,7alpha-dihydroxy-5beta-cholestan-26-al  (cytoplasm)
   Genes: OUO_RS03470
Subsystem: Bile acid synthesis